AGORA2 Bacillus thuringiensis serovar kurstaki str T03a001: Biotin metabolism
Organism: Bacillus thuringiensis serovar kurstaki str T03a001
15 reactions and 7 genes.

reaction | equation | compartment | EC | gene rule | PMID
AOXSr: 8-amino-7-oxononanoate synthase | L-alanine + H+ + Pimeloyl-CoA <-> 8-Amino-7-oxononanoate + CO2 + CoA | cytosol | 2.3.1.47 | - | -
AMAOTr: adenosylmethionine-8-amino-7-oxononanoate transaminase | 8-Amino-7-oxononanoate + S-Adenosyl-L-methionine <-> S-Adenosyl-4-methylthio-2-oxobutanoate + 7,8-Diaminononanoate | cytosol | 2.6.1.62 | 527023.3.490.peg | -
DBTS: dethiobiotin synthase | ATP + CO2 + 7,8-Diaminononanoate -> ADP + Dethiobiotin + 3 H+ + phosphate | cytosol | 6.3.3.3 | 527023.3.489.peg | -
BTS4: Biotin synthase | S-Adenosyl-L-methionine + Dethiobiotin + Sulfur -> Biotin + 5-Deoxyadenosine + H+ + L-methionine | cytosol | 2.8.1.6 | 527023.3.485.peg | -
BTNCLi: biotin-carboxyl-carrier-protein:carbon-dioxide ligase (ADP-forming) | Holocarboxylase (biotin covalent bound to Lys residue of apoC) + ATP + Bicarbonate -> ADP + Carboxybiotin-carboxyl-carrier protein + H+ + phosphate | cytosol | - | BTHUR0006_RS20025 and BTHUR0006_RS20030 and unknown gene and BTHUR0006_RS08095 | -
MALCOAMT: Malonyl-CoA methyltransferase BioC | S-Adenosyl-L-methionine + Malonyl-CoA -> S-Adenosyl-L-homocysteine + Malonyl-CoA methyl ester | cytosol | 2.1.1.197 | - | -
MALCOACD: Malonyl-CoA condensation catalyzed by FabH | H+ + Malonyl-[acyl-carrier protein] + Malonyl-CoA methyl ester -> 3-ketoglutaryl-ACP methyl ester + CO2 + CoA | cytosol | - | - | -
3OAACPR1: 3-ketoacyl-ACP-reductase (FabG) | 3-ketoglutaryl-ACP methyl ester + H+ + NADPH -> 3-hydroxyglutaryl-ACP methyl ester + NADP+ | cytosol | - | - | -
3HACPR1: 3-hydroxyacyl-ACP-dehydratase (FabZ) | 3-hydroxyglutaryl-ACP methyl ester -> Enoylglutaryl-ACP methyl ester + H2O | cytosol | - | - | -
EACPR1: Enoyl-ACP-reductase (FabI) | Enoylglutaryl-ACP methyl ester + H+ + NADPH -> Glutaryl-ACP methyl ester + NADP+ | cytosol | - | - | -
GACPCD: Glutaryl-ACP condensation catalyzed by FabB or FabF | Glutaryl-ACP methyl ester + H+ + Malonyl-[acyl-carrier protein] -> 3-ketopimeloyl-ACP methyl ester + acyl carrier protein + CO2 | cytosol | - | - | -
3OAACPR2: 3-ketoacyl-ACP-reductase (FabG) | 3-ketopimeloyl-ACP methyl ester + H+ + NADPH -> 3-hydroxypimeloyl-ACP methyl ester + NADP+ | cytosol | - | - | -
3HACPR2: 3-hydroxyacyl-ACP-dehydratase (FabZ) | 3-hydroxypimeloyl-ACP methyl ester -> Enoylpimeloyl-ACP methyl ester + H2O | cytosol | - | - | -
EACPR2: Enoyl-ACP-reductase (FabI) | Enoylpimeloyl-ACP methyl ester + H+ + NADPH -> NADP+ + Pimeloyl-ACP methyl ester | cytosol | - | - | -
PMACPME: Cleavage of ester from pimeloyl-ACP methyl ester (BioH) | H2O + Pimeloyl-ACP methyl ester -> H+ + methanol + Pimeloyl-ACP | cytosol | 3.1.1.85 | 527023.3.487_4.peg | -

Genes: 527023.3.490.peg, BTHUR0006_RS20025, BTHUR0006_RS20030, BTHUR0006_RS08095, 527023.3.485.peg, 527023.3.489.peg, 527023.3.487_4.peg